# Cardiolipin Biosynthesis CL(18:0/16:0/16:1(9Z)/22:5(7Z,10Z,13Z,16Z,19Z)) (SMP0212059)

Organism: Homo sapiens
Category: Metabolite Pathway / Metabolic

## Summary
Cardiolipin (CL) is an important component of the inner mitochondrial membrane where it constitutes about 20% of the total lipid composition. It is essential for the optimal function of numerous enzymes that are involved in mitochondrial energy metabolism (Wikipedia). Cardiolipin biosynthesis occurs mainly in the mitochondria, but there also exists an alternative synthesis route for CDP-diacylglycerol that takes place in the endoplasmic reticulum. This second route may supplement this pathway. All membrane-localized enzymes are coloured dark green in the image. First, dihydroxyacetone phosphate (or glycerone phosphate) from glycolysis is used by the cytosolic enzyme glycerol-3-phosphate dehydrogenase [NAD(+)] to synthesize sn-glycerol 3-phosphate. Second, the mitochondrial outer membrane enzyme glycerol-3-phosphate acyltransferase esterifies an acyl-group to the sn-1 position of sn-glycerol 3-phosphate to form 1-acyl-sn-glycerol 3-phosphate (lysophosphatidic acid or LPA). Third, the enzyme 1-acyl-sn-glycerol-3-phosphate acyltransferase converts LPA into phosphatidic acid (PA or 1,2-diacyl-sn-glycerol 3-phosphate) by esterifying an acyl-group to the sn-2 position of the glycerol backbone. PA is then transferred to the inner mitochondrial membrane to continue cardiolipin synthesis. Fourth, magnesium-dependent phosphatidate cytidylyltransferase catalyzes the conversion of PA into CDP-diacylglycerol. Fifth, CDP-diacylglycerol--glycerol-3-phosphate 3-phosphatidyltransferase synthesizes phosphatidylglycerophosphate (PGP). Sixth, phosphatidylglycerophosphatase and protein-tyrosine phosphatase dephosphorylates PGP to form phosphatidylglycerol (PG). Last, cardiolipin synthase catalyzes the synthesis of cardiolipin by transferring a phosphatidyl group from a second CDP-diacylglycerol to PG. It requires a divalent metal cation cofactor.

## Proteins
Glycerol-3-phosphate dehydrogenase [NAD(+)], cytoplasmic (GPD1, P21695); 1-Acyl-sn-glycerol-3-phosphate acyltransferase epsilon (AGPAT5, Q9NUQ2); Phosphatidate cytidylyltransferase 2 (CDS2, O95674); CDP-diacylglycerol--glycerol-3-phosphate 3-phosphatidyltransferase, mitochondrial (PGS1, Q32NB8); Phosphatidylglycerophosphatase and protein-tyrosine phosphatase 1 (PTPMT1, Q8WUK0); Cardiolipin synthase (CRLS1, Q9UJA2); Glycerol-3-phosphate acyltransferase

## Genes in the diagram
GPAM

## Metabolites
CDP-DG(16:1(9Z)/22:5(7Z,10Z,13Z,16Z,19Z)); CDP-DG(18:0/16:0); Coenzyme A; Cytidine monophosphate; Cytidine triphosphate; Dihydroxyacetone phosphate; Glycerol 3-phosphate; Heptadecanoyl-CoA; Hydrogen Ion; LysoPA(18:0/0:0); NAD; NADH; PA(18:0/16:0); PG(16:0/16:0); PGP(18:0/16:0); Phosphate; Pyrophosphate; Water

## Reactions among these elements
1. Cytidine triphosphate + PA(18:0/16:0) => Pyrophosphate + CDP-DG(18:0/16:0); enzyme: Phosphatidate cytidylyltransferase 2 (CDS2)
2. Dihydroxyacetone phosphate + NADH => Glycerol 3-phosphate + NAD; enzyme: Glycerol-3-phosphate dehydrogenase [NAD(+)], cytoplasmic (GPD1)
3. CDP-DG(18:0/16:0) + Glycerol 3-phosphate => PGP(18:0/16:0) + Cytidine monophosphate; enzyme: CDP-diacylglycerol--glycerol-3-phosphate 3-phosphatidyltransferase, mitochondrial (PGS1)

## References
PMID 16678169, PMID 21173190, PMID 22409430, PMID 18238778, PMID 24549054, PMID 7772607, PMID 14702039, PMID 17974005